One subsystem of metaCycRxns (SysBioChalmers/RAVEN), a genome-scale metabolic model of an organism or community that the file does not name: 10 reactions.

- N-Acetyl-beta-D-glucosaminyl-glycopeptide + UDP-D-galactopyranose -> H+ + UDP + 1,3-beta-D-Galactosyl-N-acetyl-D-glucosaminyl-R. RXN-18259 (EC 2.4.1.86), no gene assigned.
- GDP-L-Fuc + 1,3-beta-D-Galactosyl-N-acetyl-D-glucosaminyl-R -> GDP + 1,3-beta-D-Galactosyl-(alpha-1,4-L-fucosyl)-N-acetyl-D-glucosaminyl- R + H+. (Lea)-dependent (alpha-3/4)-fucosyltransferase (EC 2.4.1.65), no gene assigned.
- CMP-N-acetylneuraminate + 1,3-beta-D-Galactosyl-N-acetyl-D-glucosaminyl-R -> CMP + H+ + aNeuAc-23-bGal-13-bGlcNAC-R. RXN-18256 (EC 2.4.99.2), no gene assigned.
- GDP-L-Fuc + aNeuAc-23-bGal-13-bGlcNAC-R -> GDP + H+ + a histo-blood group sialyl Lewis a epitope. RXN-18257 (EC 2.4.1.65), no gene assigned.
- GDP-L-Fuc + 1,3-beta-D-Galactosyl-N-acetyl-D-glucosaminyl-R -> GDP + H+ + Type-1-H-Antigen. RXN-18234 (EC 2.4.1.69), no gene assigned.
- GDP-L-Fuc + Type-1-H-Antigen -> Antigen-Leb + GDP + H+. RXN-18252 (EC 2.4.1.65), no gene assigned.
- UDP-D-galactopyranose + Type-1-H-Antigen -> H+ + Type-1-B-antigen + UDP. RXN-18244 (EC 2.4.1.37), no gene assigned.
- GDP-L-Fuc + Type-1-B-antigen -> GDP + H+ + Type-BLeb-antigen. RXN-18246 (EC 2.4.1.65), no gene assigned.
- UDP-GalNAc + Type-1-H-Antigen -> H+ + Type-1-A-antigen + UDP. RXN-18242 (EC 2.4.1.40), no gene assigned.
- GDP-L-Fuc + Type-1-A-antigen -> GDP + H+ + Type-ALeb-antigen. RXN-18247 (EC 2.4.1.65), no gene assigned.

Subsystem: ABH and Lewis epitopes biosynthesis from type 1 precursor disaccharide